One subsystem of AGORA2 Campylobacter jejuni subsp jejuni H22082, a genome-scale metabolic model of Campylobacter jejuni subsp jejuni H22082, version 2.01: 12 reactions and 11 genes.

1. NAD Kinase, EC 2.7.1.23
   ATP + NAD+ => ADP + H+ + NADP+  (cytosol)
   Genes: CJJH22082_RS0101430

2. NAD kinase (dTTP), EC 2.7.1.23
   dTTP + NAD+ => dTDP + H+ + NADP+  (cytosol)
   Genes: CJJH22082_RS0101430

3. nicotinamide-nucleotide adenylyltransferase, EC 2.7.7.1, 2.7.7.18
   ATP + H+ + NMN => NAD+ + Diphosphate  (cytosol)
   Genes: CJJH22082_RS0101000

4. NMN phosphatase, EC 3.1.3.2
   ADP + H+ + NMN => ATP + N-Ribosylnicotinamide  (cytosol)
   Genes: CJJH22082_RS0108315

5. Purine-Nucleoside Phosphorylase, EC 2.4.2.-, 2.4.2.1
   phosphate + N-Ribosylnicotinamide <=> H+ + Nicotinamide + alpha-D-Ribose 1-phosphate  (cytosol)
   Genes: WP_002853142.1

6. nicotinamidase, EC 3.5.1.19
   H2O + Nicotinamide => Nicotinate + Ammonium  (cytosol)
   Genes: CJJH22082_RS0102325

7. NAPRTase, EC 2.4.2.11
   H+ + Nicotinate + 5-Phospho-alpha-D-ribose 1-diphosphate => Nicotinate D-ribonucleotide + Diphosphate  (cytosol)
   Genes: CJJH22082_RS0106700 or WP_002852389.1 or WP_002871844.1

8. Nicotinate-Nucleotide Adenylyltransferase, EC 2.7.7.1, 2.7.7.18
   ATP + H+ + Nicotinate D-ribonucleotide => Deamino-NAD+ + Diphosphate  (cytosol)
   Genes: 885274.3.193_4.peg

9. NAD synthase (nh3), EC 6.3.1.5, 6.3.5.1
   ATP + Deamino-NAD+ + Ammonium => AMP + H+ + NAD+ + Diphosphate  (cytosol)
   Genes: 885274.3.1552.peg

10. NAD Synthase (Glutamine-Hydrolysing), EC 6.3.5.1
   ATP + Deamino-NAD+ + L-glutamine + H2O => AMP + L-glutamate + H+ + NAD+ + Diphosphate  (cytosol)
   Genes: WP_002858611.1

11. Nicotinate-nucleotide dimethylbenzimidazole phosphoribosyltransferase, EC 2.4.2.21
   5,6-Dimethylbenzimidazole + Nicotinate D-ribonucleotide => N1-(5-Phospho-alpha-D-ribosyl)-5,6-dimethylbenzimidazole + H+ + Nicotinate  (cytosol)

12. nucleotide phosphatase, EC 2.4.2.1
   H+ + Nicotinate + alpha-D-Ribose 1-phosphate <=> Nicotinate D-ribonucleoside + phosphate  (cytosol)
   Genes: WP_002853142.1

Subsystem: NAD metabolism